Path2Models BMID000000142257: Lipopolysaccharide biosynthesis
Organism: Alteromonas macleodii AltDE1
13 reactions and 12 genes.
The model assigns no subsystems; reactions are grouped by the KEGG pathway of their KEGG reaction, so a group may be only a fragment of its pathway. Arrows are two-way because the pipeline did not curate directions.

reaction | equation | compartment | EC | gene rule | PMID
R05146 | (KDO)2-(lauroyl)-lipid IVA + holo-[acyl-carrier protein] <=> a dodecanoyl-[acp] + (KDO)2-lipid IVA | intracellular | 2.3.1.- | amad1_14230 | -
CMP-3-deoxy-D-manno-oct-2-ulosonate:(KDO)-lipid IVA 3-deoxy-D-manno-oct-2-ulosonate transferase | H(+) + CMP + (KDO)2-lipid IVA <=> (KDO)-lipid IVA + CMP-3-deoxy-D-manno-octulosonate | intracellular | 2.4.99.13 | amad1_02070 | -
CTP:3-deoxy-D-manno-octulosonate cytidylyltransferase | H(+) + diphosphate(3-) + CMP-3-deoxy-D-manno-octulosonate <=> CTP(3-) + 3-deoxy-D-manno-octulosonate | intracellular | 2.7.7.38 | amad1_10225 | -
3-Deoxy-D-manno-octulosonate-8-phosphate 8-phosphohydrolase | phosphate + 3-deoxy-D-manno-octulosonate <=> 8-phosphonato-3-deoxy-D-manno-oct-2-ulosonate(3-) + H2O | intracellular | 3.1.3.45 | amad1_03925 | -
phosphoenolpyruvate:D-arabinose-5-phosphate C-(1-carboxyvinyl)transferase (phosphate-hydrolysing, 2-carboxy-2-oxoethyl-forming) | D-arabinose 5-phosphate + H2O + phosphoenolpyruvate <=> 8-phosphonato-3-deoxy-D-manno-oct-2-ulosonate(3-) + phosphate | intracellular | 2.5.1.55, 4.1.2.16 | amad1_07755 | -
CMP-3-deoxy-D-manno-oct-2-ulosonate:lipid IVA 3-deoxy-D-manno-oct-2-ulosonate transferase | H(+) + (KDO)-lipid IVA + CMP <=> lipid IVA(4-) + CMP-3-deoxy-D-manno-octulosonate | intracellular | 2.4.99.12 | amad1_02070 | -
ATP:2,3,2',3'-tetrakis(3-hydroxytetradecanoyl)-D-glucosaminyl-beta-D-1,6-glucosaminyl-alpha-phosphate 4-O'-phosphotransferase | H(+) + lipid IVA(4-) + ADP <=> lipid A disaccharide + ATP | intracellular | 2.7.1.130 | amad1_10215 | -
UDP-2,3-bis(3-hydroxytetradecanoyl)glucosamine:2,3-bis-(3-hydroxytetradecanoyl)-alpha-D-glucosaminyl-1-phosphate 2,3-bis(3-hydroxytetradecanoyl)-glucosaminyltransferase | H(+) + lipid A disaccharide + UDP <=> UDP-2,3-bis(3-hydroxytetradecanoyl)-D-glucosamine(2-) + lipid X(2-) | intracellular | 2.4.1.182 | amad1_04890 | -
UDP-2,3-bis[(3R)-3-hydroxymyristoyl]-alpha-D-glucosamine 2,3-bis[(3R)-3-hydroxymyristoyl]-beta-D-glucosaminyl 1-phosphate phosphohydrolase | 2 H(+) + lipid X(2-) + UMP(2-) <=> UDP-2,3-bis(3-hydroxytetradecanoyl)-D-glucosamine(2-) + H2O | intracellular | 3.6.1.54 | amad1_12555 | -
(3R)-3-hydroxymyristoyl-[acyl-carrier protein]:UDP-3-O-[(3R)-3-hydroxymyristoyl]-alpha-D-glucosamine N-acetyltransferase | UDP-2,3-bis(3-hydroxytetradecanoyl)-D-glucosamine(2-) + holo-[acyl-carrier protein] <=> (3R)-3-Hydroxytetradecanoyl-[acyl-carrier protein] + UDP-3-O-[(3R)-3-hydroxytetradecanoyl]-D-glucosamine(1-) | intracellular | 2.3.1.191 | amad1_13370 | -
(R)-3-Hydroxytetradecanoly-[acyl-carrier-protein]:UDP-N-acetyl-glucosamine 3-O-(3-hydroxytetradecanoyl)transferase | UDP-3-O-[(3R)-3-hydroxytetradecanoyl]-N-acetyl-alpha-D-glucosamine + holo-[acyl-carrier protein] <=> (3R)-3-Hydroxytetradecanoyl-[acyl-carrier protein] + UDP-N-acetyl-alpha-D-glucosamine(2-) | intracellular | 2.3.1.129 | amad1_04885 | -
UDP-3-O-[(3R)-3-hydroxymyristoyl]-N-acetylglucosamine amidohydrolase | H2O + UDP-3-O-[(3R)-3-hydroxytetradecanoyl]-N-acetyl-alpha-D-glucosamine <=> UDP-3-O-[(3R)-3-hydroxytetradecanoyl]-D-glucosamine(1-) + acetate | intracellular | 3.5.1.108 | amad1_15070 | -
ATP:(KDO)-lipid IVA 3-deoxy-alpha-D-manno-oct-2-ulopyranose 4-phosphotransferase | H(+) + 4-phospho-(KDO)-lipid IVA + ADP <=> (KDO)-lipid IVA + ATP | intracellular | 2.7.1.166 | amad1_00285 | -